One subsystem of Path2Models BMID000000141340, a genome-scale metabolic model of Corynebacterium glutamicum (strain R): 6 reactions and 11 genes.
The model assigns no subsystems; reactions are grouped by the KEGG pathway of their KEGG reaction, so a group may be only a fragment of its pathway. Arrows are two-way because the pipeline did not curate directions.

1. acetyl-CoA:phosphate acetyltransferase, EC 2.3.1.8
   CoA + acetyl phosphate(2-) <-> acetyl-CoA(4-) + phosphate  (intracellular)
   Genes: cgR_2656 or MetaCyc_GJBE_2782_MONOMER

2. (5-L-glutamyl)-peptide:taurine 5-glutamyltransferase, EC 2.3.2.2
   taurine + (5-L-Glutamyl)-peptide <-> a peptide + 5-Glutamyl-taurine  (intracellular)
   Genes: cgR_1056

3. ATP:acetate phosphotransferase, EC 2.7.2.1, 2.7.2.15
   acetyl phosphate(2-) + ADP <-> acetate + ATP  (intracellular)
   Genes: cgR_2655 or MetaCyc_GJBE_2781_MONOMER

4. L-Alanine:NAD+ oxidoreductase (deaminating), EC 1.4.1.1
   H2O + L-alanine zwitterion + NAD(+) <-> H(+) + NADH(2-) + NH4(+) + pyruvate  (intracellular)
   Genes: cgR_2734

5. L-glutamate:NAD+ oxidoreductase (deaminating), EC 1.4.1.2, 1.4.1.3, 1.4.1.4
   H2O + NAD(+) + L-glutamate <-> H(+) + NADH(2-) + NH4(+) + 2-oxoglutarate  (intracellular)
   Genes: cgR_2827 or cgR_1964 or cgR_0263 or cgR_0264

6. taurine:2-oxoglutarate aminotransferase, EC 2.6.1.55
   2-oxoglutarate + taurine <-> sulfoacetaldehyde + L-glutamate  (intracellular)
   Genes: cgR_2343

Genes: cgR_2827, cgR_1964, cgR_0263, cgR_0264, cgR_2656, MetaCyc_GJBE_2782_MONOMER, cgR_1056, cgR_2655, MetaCyc_GJBE_2781_MONOMER, cgR_2343, cgR_2734

Subsystem: Taurine and hypotaurine metabolism